Styrene degradation in Helicobacter pylori (strain ATCC 700392 / 26695)
Subsystem of Path2Models BMID000000142407, a genome-scale metabolic model of Helicobacter pylori (strain ATCC 700392 / 26695). It holds 2 reactions and 1 gene.
The model assigns no subsystems; reactions are grouped by the KEGG pathway of their KEGG reaction, so a group may be only a fragment of its pathway. Arrows are two-way because the pipeline did not curate directions.

- H(+) + H2O + 2-phenylacetamide <=> H(+) + NH4(+) + phenylacetate in the intracellular. 2-phenylacetamide amidohydrolase (EC 3.5.1.4), encoded by C694_01485.
- H2O + acrylamide <=> acrylate + NH4(+) in the intracellular. R05551 (EC 3.5.1.4, 3.5.1.49), encoded by C694_01485.